No description (dengxiao01/model_contorl): Reactions with no subsystem
Organism: Neurospora crassa OR74A
98 reactions and 129 genes.

reaction | equation | compartment | EC | gene rule | PMID
mnxr113436 | NADH + CO2 + 4-methyl-2-oxopentanoate ⇌ (2R,3S)-3-isopropylmalate + NAD(+) | generic compartment 1 | 1.1.1.85 | leu-1;NCU06232 | -
mnxr165427 | NADH + an aldehyde ⇌ a primary alcohol + NAD(+) | generic compartment 1 | 1.1.1.1, 1.1.1.71 | adh-1;B17C10.210;NCU01754 | -
mnxr165428 | NADH + a ketone ⇌ a secondary alcohol + NAD(+) | generic compartment 1 | 1.1.1.1 | adh-1;B17C10.210;NCU01754 | -
mnxr166781 | NADH + a 3-oxoacyl-CoA ⇌ a (3R)-3-hydroxyacyl-CoA + NAD(+) | generic compartment 1 | 1.1.1.n12 | fox-2;NCU08828 | -
mnxr166491 | a (2E)-enoyl-CoA + H2O ⇌ a (3R)-3-hydroxyacyl-CoA | generic compartment 1 | 4.2.1.119 | fox-2;NCU08828 | -
mnxr169265 | a very-long-chain 3-oxoacyl-CoA + NADPH ⇌ NADP(+) + a (3R)-3-hydroxyacyl-CoA | generic compartment 1 | 1.1.1.330 | NCU04462 | -
mnxr166087 | [thioredoxin]-dithiol + NADP(+) ⇌ [thioredoxin]-disulfide + NADPH | generic compartment 1 | 1.8.1.9 | cys-9;NCU08352 | -
mnxr166263 | [thioredoxin]-dithiol + a ribonucleoside 5'-diphosphate ⇌ [thioredoxin]-disulfide + a 2'-deoxyribonucleoside 5'-diphosphate + H2O | generic compartment 1 | 1.17.4.1 | rnr-1;B2A19.30;NCU03539 or rnr-2;rnr2;NCU07887 | -
mnxr168549 | ATP + a 2'-deoxyribonucleoside 5'-diphosphate ⇌ ADP + a 2'-deoxyribonucleoside 5'-triphosphate | generic compartment 1 | 2.7.4.6 | ndk-1;21D9.020;NCU04202 | -
mnxr166212 | DNA(n) + a 2'-deoxyribonucleoside 5'-triphosphate ⇌ DNA(n+1) + diphosphate | generic compartment 1 | 2.7.7.31, 2.7.7.49, 2.7.7.7 | mip-1;pol-g;NCU00276 | -
mnxr168550 | diphosphate + a 2'-deoxyribonucleoside 5'-phosphate ⇌ a 2'-deoxyribonucleoside 5'-triphosphate + H2O | generic compartment 1 | 3.6.1.9 | B20D17.150;NCU01441 | -
mnxr170043 | 5,6-dihydrouridine(47) in tRNA + NADP(+) ⇌ uridine(47) in tRNA + NADPH | generic compartment 1 | 1.3.1.89 | dus-3;53H1.030;NCU02619 | -
mnxr170044 | 5,6-dihydrouridine(47) in tRNA + NAD(+) ⇌ uridine(47) in tRNA + NADH | generic compartment 1 | 1.3.1.89 | dus-3;53H1.030;NCU02619 | -
mnxr168920 | 2 [Fe(II)-cytochrome b5] + NAD(+) ⇌ 2 [Fe(III)-cytochrome b5] + NADH | generic compartment 1 | 1.6.2.2 | mcr-1;NCU03112 or cbr1;NCU00216 | -
mnxr170258 | 2 [Fe(II)-cytochrome b5] + a Delta(7)-sterol + O2 ⇌ 2 [Fe(III)-cytochrome b5] + a Delta(5),Delta(7)-sterol + 2 H2O | generic compartment 1 | 1.14.19.20 | NCU06207 | -
mnxr170560 | [ADP-thiazole synthase]-L-cysteine + glycine + NAD(+) ⇌ [ADP-thiazole synthase]-dehydroalanine + nicotinamide + ADP-5-ethyl-4-methylthiazole-2-carboxylate + 3 H2O | generic compartment 1 | 2.4.2.60 | NCU06110 | -
mnxr171576 | a 5'-end phospho-ribonucleoside in mRNA + NAD(+) ⇌ a 5'-end NAD(+)-phospho-ribonucleoside in mRNA + H2O | generic compartment 1 | - | rai1;B13O20.160;NCU04191 | -
mnxr114147 | alpha-D-glucose 1-phosphate + D-gluconate ⇌ 4-O-beta-D-glucopyranosyl-D-gluconate + phosphate | generic compartment 1 | 2.4.1.321 | NCU09425 | -
mnxr148151 | a nucleoside 2',3'-cyclic phosphate + H2O ⇌ a nucleoside 2'-phosphate | generic compartment 1 | 3.1.4.37 | cpd-7;cpd1;NCU05539 | -
mnxr165395 | [DNA-directed RNA polymerase] + ATP ⇌ phospho-[DNA-directed RNA polymerase] + ADP | generic compartment 1 | 2.7.11.23 | stk-1;bur1;B20D17.070;NCU01435 | -
mnxr165396 | tRNA(Tyr) + ATP + L-tyrosine ⇌ diphosphate + AMP + L-Tyrosyl-tRNA(Tyr) | generic compartment 1 | 6.1.1.1 | cyt-18;B18P24.070;NCU03030 | -
mnxr165425 | tRNA(Val) + L-valine + ATP ⇌ diphosphate + AMP + L-Valyl-tRNA(Val) | generic compartment 1 | 6.1.1.9 | cyt-20;un-3;NCU01965 | -
mnxr165464 | 4 [Fe(II)cytochrome c] + O2 ⇌ 4 [Fe(III)cytochrome c] + 2 H2O | generic compartment 1 | 7.1.1.9 | cox-1;coi;cox1;NCM025;NCU16016 or cox-2;cox2;oxi1;NCM018;NCU16028 or cox-3;cox3;oxi2;NCM012;NCU16003 | -
mnxr165814 | 2 [Fe(II)cytochrome c] + H2O2 ⇌ 2 [Fe(III)cytochrome c] + 2 H2O | generic compartment 1 | 1.11.1.5 | ccp-1;NCU03297 | -
mnxr165476 | CO2 + an aldehyde ⇌ a 2-oxocarboxylate | generic compartment 1 | 4.1.1.1 | cfp;pdc-1;NCU02193 | -
mnxr165624 | an L-alpha-amino acid + O2 + H2O ⇌ NH4(+) + a 2-oxocarboxylate + H2O2 | generic compartment 1 | 1.4.3.2 | lox;B14A6.230;NCU01066 | -
mnxr108683 | 4-chlorophenylacetate + NH4(+) ⇌ 4-chlorophenylacetonitrile + 2 H2O | generic compartment 1 | 3.5.5.5 | B23G1.100;NCU01838 | -
mnxr165930 | pyruvate + a thiol + NH4(+) ⇌ an S-substituted L-cysteine + H2O | generic compartment 1 | 4.4.1.13 | met-2;NCU07987.1 | -
mnxr166163 | a nitrile + 2 H2O ⇌ NH4(+) + a carboxylate | generic compartment 1 | 3.5.5.1 | B23G1.100;NCU01838 | -
mnxr168203 | S-(hercyn-2-yl)-L-cysteine S-oxide + AH2 ⇌ pyruvate + A + NH4(+) + ergothioneine | generic compartment 1 | 4.4.1.36 | egt-2;NCU11365 | -
mnxr165646 | [eIF5A protein]-deoxyhypusine + AH2 + O2 ⇌ [eIF5A protein]-hypusine + A + H2O | generic compartment 1 | 1.14.99.29 | lia1;NCU05252 | -
mnxr168196 | Mo-molybdopterin + AH2 + L-cysteine ⇌ L-alanine + A + thio-Mo-molybdopterin + H2O | generic compartment 1 | 2.8.1.9 | nit-13;hxB;NCU02777;NCU21396 | -
mnxr189470 | AH2 + H2O2 ⇌ A + 2 H2O | generic compartment 1 | 1.11.1.21 | katG;cat-2;NCU05770 | -
mnxr190319 | 5 AH2 + all-trans-3,4-didehydrolycopene ⇌ 5 A + 15-cis-phytoene | generic compartment 1 | 1.3.99.30 | al-1;NCU00552 | -
mnxr113543 | 2 diphosphate + 15-cis-phytoene ⇌ 2 (2E,6E,10E)-geranylgeranyl diphosphate | generic compartment 1 | 2.5.1.32 | al-2;B22I21.230;NCU00585 | -
mnxr165482 | tRNA(Leu) + L-leucine + ATP ⇌ diphosphate + AMP + L-Leucyl-tRNA(Leu) | generic compartment 1 | 6.1.1.4 | leu-6;B10K17.030;NCU09463 or leu-5;99H12.170;NCU03814 | -
mnxr165490 | aldehydo-D-glucose 6-phosphate ⇌ keto-D-fructose 6-phosphate | generic compartment 1 | 5.3.1.9 | pgi-1;emp-2;gpi-1;NCU07281 | -
mnxr165710 | a 1-acyl-sn-glycero-3-phosphocholine + H2O ⇌ sn-glycerol 3-phosphocholine + a fatty acid | generic compartment 1 | 3.1.1.5 | nte1;NCU08276 or lpl;5C2.110;NCU03141 | -
mnxr165506 | a fatty acid + a diacylglycerol ⇌ a triacylglycerol + H2O | generic compartment 1 | 3.1.1.3, 3.1.1.34, 3.1.1.79 | atg15;NCU06436 | -
mnxr165742 | N-terminal glycyl-[protein] + tetradecanoyl-CoA ⇌ N-tetradecanoylglycyl-[protein] + CoA | generic compartment 1 | 2.3.1.97 | gtt-1;nmt1;NCU06925 | -
mnxr165818 | [(1->4)-N-acetyl-beta-D-glucosaminyl](n) + UDP-N-acetyl-alpha-D-glucosamine ⇌ [(1->4)-N-acetyl-beta-D-glucosaminyl](n+1) + UDP | generic compartment 1 | 2.4.1.16 | chs-1;B11H24.170;NCU03611 or chs-2;NCU05239 or chs-3;G65A3.040;NCU04251 or chs-4;NCU09324 | -
mnxr165884 | L-glutamyl-tRNA(Gln) + L-glutamine + ATP + H2O ⇌ ADP + L-glutamate + L-Glutaminyl-tRNA(Gln) + phosphate | generic compartment 1 | 6.3.5.7 | NCU00660 or NCU09025 | -
mnxr165409 | (6S)-5,6,7,8-tetrahydrofolyl-(gamma-L-Glu)n + ATP + L-glutamate ⇌ (6S)-5,6,7,8-tetrahydrofolyl-(gamma-L-Glu)n+1 + ADP + phosphate | generic compartment 1 | 6.3.2.17 | met-6;B13C5.220;NCU00892 | -
mnxr165891 | a beta-D-glucuronoside + H2O ⇌ D-glucuronate + a ribonucleoside | generic compartment 1 | 3.2.1.31 | NCU00937 | -
mnxr165918 | O-phospho-L-seryl-[protein] + ADP ⇌ L-seryl-[protein] + ATP | generic compartment 1 | 2.7.11.1, 2.7.11.11, 2.7.11.12, 2.7.11.13, 2.7.11.17, 2.7.11.21, 2.7.11.22, 2.7.11.24, 2.7.11.25, 2.7.12.1, 2.7.12.2 | apg-1;atg1;NCU00188 or mus-21;tel1;NCU00274 or stk-1;bur1;B20D17.070;NCU01435 or cot-1;NCU07296 or cka;ck-1b;5C2.270;NCU03124 or hog-1;os-2;NCU07024 or pkc or nim-1;NCU03187 or nrc-2;B1K11.130;NCU01797 or stk-4;ste20;NCU03894 | -
mnxr166103 | O-phospho-L-seryl-[protein] + H2O ⇌ L-seryl-[protein] + phosphate | generic compartment 1 | 3.1.3.16 | pph-3;ppp-1;NCU00043 or pph-1;NCU06630 or cna-1;99H12.070;NCU03804 or ssu-72;NCU03114 | -
mnxr165929 | ATP + a ribonucleoside 5'-diphosphate ⇌ ADP + a ribonucleoside 5'-triphosphate | generic compartment 1 | 2.7.4.6 | ndk-1;21D9.020;NCU04202 | -
mnxr166137 | RNA(n) + a ribonucleoside 5'-triphosphate ⇌ RNA(n+1) + diphosphate | generic compartment 1 | 2.7.7.48, 2.7.7.6 | acr-2;NCU08616 or cyt-5;NCU06308 | -
mnxr166314 | diphosphate + a ribonucleoside 5'-phosphate ⇌ a ribonucleoside 5'-triphosphate + H2O | generic compartment 1 | 3.6.1.9 | B20D17.150;NCU01441 | -
mnxr165952 | [(1->4)-alpha-D-glucosyl](n) + UDP-alpha-D-glucose ⇌ [(1->4)-alpha-D-glucosyl](n+1) + UDP | generic compartment 1 | 2.4.1.11 | gsy-1;7F4.080;NCU06687 | -
mnxr165995 | an ethanediol ⇌ an epoxide + H2O | generic compartment 1 | 3.3.2.10 | ara-1;NCU06732 | -
mnxr166009 | L-cysteinyl-[protein] + hexadecanoate ⇌ S-hexadecanoyl-L-cysteinyl-[protein] + H2O | generic compartment 1 | 3.1.2.22 | B2J23.070;NCU02027 | -
mnxr167195 | L-cysteinyl-[protein] + hexadecanoyl-CoA ⇌ S-hexadecanoyl-L-cysteinyl-[protein] + CoA | generic compartment 1 | 2.3.1.225 | ptr-1;akr1;NCU08218 or ptr-2;erf2;B15B3.180;NCU02015 or ptr-3;pfa3;B13M13.170;NCU01267 or ptr-4;pfa4;NCU02118 or swf-1;NCU04080 | -
mnxr166223 | apo-[cytochrome c] + heme b ⇌ holo-[cytochrome c] | generic compartment 1 | 4.4.1.17 | cyt-2;NCU05601 | -
mnxr166479 | 2 [molybdopterin-synthase sulfur-carrier protein]-C-terminal Gly-NH-CH2-C(O)SH + cyclic pyranopterin phosphate + H2O ⇌ 2 [molybdopterin-synthase sulfur-carrier protein]-C-terminal Gly-Gly + molybdopterin | generic compartment 1 | 2.8.1.12 | nit-8;7C14.140;NCU03170 | -
mnxr166581 | beta-D-Man-(1->4)-beta-D-GlcNAc-(1->4)-alpha-D-GlcNAc-diphosphodolichol + GDP-alpha-D-mannose ⇌ alpha-D-Man-(1->3)-beta-D-Man-(1->4)-beta-D-GlcNAc-(1->4)-alpha-D-GlcNAc-diphosphodolichol + GDP | generic compartment 1 | 2.4.1.132 | alg-2;B12N19.090;NCU03503 | -
mnxr166582 | alpha-D-Man-(1->3)-beta-D-Man-(1->4)-beta-D-GlcNAc-(1->4)-alpha-D-GlcNAc-diphosphodolichol + GDP-alpha-D-mannose ⇌ alpha-D-Man-(1->3)-[alpha-D-Man-(1->6)]-beta-D-Man-(1->4)-beta-D-GlcNAc-(1->4)-alpha-D-GlcNAc-diphosphodolichol + GDP | generic compartment 1 | 2.4.1.257 | alg-2;B12N19.090;NCU03503 | -
mnxr166583 | alpha-D-Man-(1->3)-[alpha-D-Man-(1->6)]-beta-D-Man-(1->4)-beta-D-GlcNAc-(1->4)-alpha-D-GlcNAc-diphosphodolichol + 2 GDP-alpha-D-mannose ⇌ alpha-D-Man-(1->2)-alpha-D-Man-(1->2)-alpha-D-Man-(1->3)-[alpha-D-Man-(1->6)]-beta-D-Man-(1->4)-beta-D-GlcNAc-(1->4)-alpha-D-GlcNAc-diphosphodolichol + 2 GDP | generic compartment 1 | 2.4.1.131 | alg-11;B14D6.360;NCU06779 | -
mnxr166584 | alpha-D-Man-(1->2)-alpha-D-Man-(1->2)-alpha-D-Man-(1->3)-[alpha-D-Man-(1->6)]-beta-D-Man-(1->4)-beta-D-GlcNAc-(1->4)-alpha-D-GlcNAc-diphosphodolichol + dolichyl beta-D-mannosyl phosphate ⇌ alpha-D-Man-(1->2)-alpha-D-Man-(1->2)-alpha-D-Man-(1->3)-[alpha-D-Man-(1->3)-alpha-D-Man-(1->6)]-beta-D-Man-(1->4)-beta-D-GlcNAc-(1->4)-alpha-D-GlcNAc-diphosphodolichol + dolichyl phosphate | generic compartment 1 | 2.4.1.258 | alg-3;NCU06552 | -
mnxr165662 | dolichyl phosphate + phosphate ⇌ dolichyl diphosphate + H2O | generic compartment 1 | 3.6.1.43 | 17E5.220;NCU03718 | -
mnxr166588 | alpha-D-Glc-(1->3)-alpha-D-Glc-(1->3)-alpha-D-Man-(1->2)-alpha-D-Man-(1->2)-alpha-D-Man-(1->3)-[alpha-D-Man-(1->2)-alpha-D-Man-(1->3)-[alpha-D-Man-(1->2)-alpha-D-Man-(1->6)]-alpha-D-Man-(1->6)]-beta-D-Man-(1->4)-beta-D-GlcNAc-(1->4)-alpha-D-GlcNAc-diphosphodolichol + dolichyl beta-D-glucosyl phosphate ⇌ alpha-D-Glc-(1->2)-alpha-D-Glc-(1->3)-alpha-D-Glc-(1->3)-alpha-D-Man-(1->2)-alpha-D-Man-(1->2)-alpha-D-Man-(1->3)-[alpha-D-Man-(1->2)-alpha-D-Man-(1->3)-[alpha-D-Man-(1->2)-alpha-D-Man-(1->6)]-alpha-D-Man-(1->6)]-beta-D-Man-(1->4)-beta-D-GlcNAc-(1->4)-alpha-D-GlcNAc-diphosphodolichol + dolichyl phosphate | generic compartment 1 | 2.4.1.256 | alg-10;NCU16845 | -
mnxr166705 | alpha-D-Glc-(1->3)-alpha-D-Man-(1->2)-alpha-D-Man-(1->2)-alpha-D-Man-(1->3)-[alpha-D-Man-(1->2)-alpha-D-Man-(1->3)-[alpha-D-Man-(1->2)-alpha-D-Man-(1->6)]-alpha-D-Man-(1->6)]-beta-D-Man-(1->4)-beta-D-GlcNAc-(1->4)-alpha-D-GlcNAc-diphosphodolichol + dolichyl beta-D-glucosyl phosphate ⇌ alpha-D-Glc-(1->3)-alpha-D-Glc-(1->3)-alpha-D-Man-(1->2)-alpha-D-Man-(1->2)-alpha-D-Man-(1->3)-[alpha-D-Man-(1->2)-alpha-D-Man-(1->3)-[alpha-D-Man-(1->2)-alpha-D-Man-(1->6)]-alpha-D-Man-(1->6)]-beta-D-Man-(1->4)-beta-D-GlcNAc-(1->4)-alpha-D-GlcNAc-diphosphodolichol + dolichyl phosphate | generic compartment 1 | 2.4.1.265 | alg-8;NCU00163 | -
mnxr166859 | [eIF5A protein]-L-lysine + spermidine ⇌ [eIF5A protein]-deoxyhypusine + propane-1,3-diamine | generic compartment 1 | 2.5.1.46 | dys-1;B7F21.30;NCU05418 | -
mnxr167256 | adenosine(37) in tRNA + L-threonylcarbamoyladenylate ⇌ N(6)-L-threonylcarbamoyladenosine(37) in tRNA + AMP | generic compartment 1 | 2.3.1.234 | gpe-1;kae1;NCU03836 | -
mnxr168774 | N(6)-acetyl-L-lysyl-[protein] + CoA ⇌ L-lysyl-[protein] + acetyl-CoA | generic compartment 1 | 2.3.1.48 | esa-1;hat-4;NCU05218 or hat-1;NCU06472 | -
mnxr165845 | (R)-N(6)-dihydrolipoyl-L-lysyl-[protein] + acetyl-CoA ⇌ (R)-N(6)-(S(8)-acetyldihydrolipoyl)-L-lysyl-[protein] + CoA | generic compartment 1 | 2.3.1.12 | mrp-3;NCU07659 | -
mnxr168913 | L-threonyl-[protein] + ATP ⇌ O-phospho-L-threonyl-[protein] + ADP | generic compartment 1 | 2.7.11.1, 2.7.11.11, 2.7.11.12, 2.7.11.13, 2.7.11.17, 2.7.11.21, 2.7.11.22, 2.7.11.24, 2.7.11.25, 2.7.12.1, 2.7.12.2 | apg-1;atg1;NCU00188 or mus-21;tel1;NCU00274 or stk-1;bur1;B20D17.070;NCU01435 or cot-1;NCU07296 or cka;ck-1b;5C2.270;NCU03124 or hog-1;os-2;NCU07024 or pkc or nim-1;NCU03187 or nrc-2;B1K11.130;NCU01797 or stk-4;ste20;NCU03894 | -
mnxr168975 | L-threonyl-[protein] + phosphate ⇌ O-phospho-L-threonyl-[protein] + H2O | generic compartment 1 | 3.1.3.16 | pph-3;ppp-1;NCU00043 or pph-1;NCU06630 or cna-1;99H12.070;NCU03804 or ssu-72;NCU03114 | -
mnxr169240 | [phosphatase 2A protein]-C-terminal L-leucine + methanol ⇌ [phosphatase 2A protein]-C-terminal L-leucine methyl ester + H2O | generic compartment 1 | 3.1.1.89 | pme-1;ppe1;B20J13.050;NCU00954 | -
mnxr169239 | [phosphatase 2A protein]-C-terminal L-leucine + (S)-S-adenosyl-L-methionine ⇌ [phosphatase 2A protein]-C-terminal L-leucine methyl ester + S-adenosyl-L-homocysteine | generic compartment 1 | 2.1.1.233 | ppm-1;NCU07993 | -
mnxr131227 | (S)-S-adenosyl-L-methionine + lanosterol ⇌ S-adenosyl-L-homocysteine + H(+) + eburicol | generic compartment 1 | 2.1.1.41 | erg-4;B24P7.240;NCU03006 | -
mnxr165448 | (S)-S-adenosyl-L-methionine + a 1,2-diacyl-sn-glycero-3-phosphoethanolamine ⇌ S-adenosyl-L-homocysteine + 1,2-diacyl-sn-glycero-3-phospho-N-methylethanolamine | generic compartment 1 | 2.1.1.17 | chol-1;cho2;B2E7.130;NCU08045 | -
mnxr166786 | (S)-S-adenosyl-L-methionine + 1,2-diacyl-sn-glycero-3-phospho-N,N-dimethylethanolamine ⇌ S-adenosyl-L-homocysteine + a 1,2-diacyl-sn-glycero-3-phosphocholine | generic compartment 1 | 2.1.1.71 | chol-2;NCU04699 | -
mnxr167225 | guanosine(37) in tRNA + (S)-S-adenosyl-L-methionine ⇌ N(1)-methylguanosine(37) in tRNA + S-adenosyl-L-homocysteine | generic compartment 1 | 2.1.1.228 | trm5;NCU09311 | -
mnxr167226 | 7-[(3S)-3-amino-3-carboxypropyl]wyosine(37) in tRNA(Phe) + (S)-S-adenosyl-L-methionine ⇌ 7-[(3S)-(3-amino-3-methoxycarbonyl)propyl]wyosine(37) in tRNA(Phe) + S-adenosyl-L-homocysteine | generic compartment 1 | 2.1.1.290 | lcm-2;ppm2;tyw4;B15I20.020;NCU05392 | -
mnxr167270 | 7-[(3S)-(3-amino-3-methoxycarbonyl)propyl]wyosine(37) in tRNA(Phe) + (S)-S-adenosyl-L-methionine + CO2 ⇌ wybutosine(37) in tRNA(Phe) + S-adenosyl-L-homocysteine | generic compartment 1 | 2.3.1.231 | lcm-2;ppm2;tyw4;B15I20.020;NCU05392 | -
mnxr168200 | diphthine methyl ester-[translation elongation factor 2] + 4 S-adenosyl-L-homocysteine ⇌ 2-[(3S)-amino-3-carboxypropyl]-L-histidyl-[translation elongation factor 2] + 4 (S)-S-adenosyl-L-methionine | generic compartment 1 | 2.1.1.314 | dph-5;NCU07266 | -
mnxr167204 | L-histidyl-[translation elongation factor 2] + (S)-S-adenosyl-L-methionine ⇌ 2-[(3S)-amino-3-carboxypropyl]-L-histidyl-[translation elongation factor 2] + S-methyl-5'-thioadenosine | generic compartment 1 | 2.5.1.108 | dph-1;B18P7.020;NCU08503 or dph-2;NCU06168 | -
mnxr165815 | 2 oxidized [2Fe-2S]-[ferredoxin] + [[Fe-S] cluster scaffold protein carrying a second [4Fe-4S](2+) cluster] + N(6)-octanoyl-L-lysyl-[protein] + 2 (S)-S-adenosyl-L-methionine ⇌ 2 reduced [2Fe-2S]-[ferredoxin] + (R)-N(6)-dihydrolipoyl-L-lysyl-[protein] + [[Fe-S] cluster scaffold protein] + 2 5'-deoxyadenosine + 2 hydrogen sulfide + 4 Fe(3+) + 2 L-methionine | generic compartment 1 | 2.8.1.8 | NCU00565 | -
mnxr170145 | hydrogen sulfide + O-succinyl-L-serine ⇌ succinate + L-cysteine | generic compartment 1 | - | cys-17;NCU06452 | -
mnxr114231 | urate + CO2 + succinate ⇌ xanthine + 2-oxoglutarate + O2 | generic compartment 1 | 1.14.11.48 | xan-1;NCU09738 | -
mnxr165600 | tRNA(Met) + ATP + L-methionine ⇌ diphosphate + AMP + L-Methionyl-tRNA (Met) | generic compartment 1 | 6.1.1.10 | 93G11.130;NCU03759 | -
mnxr168206 | N(7)-methylguanosine(46) in tRNA + S-adenosyl-L-homocysteine ⇌ guanosine(46) in tRNA + (S)-S-adenosyl-L-methionine | generic compartment 1 | 2.1.1.33 | trm8;G17A4.290;NCU03936 | -
mnxr168269 | uridine(44) in tRNA(Ser) + (S)-S-adenosyl-L-methionine ⇌ 2'-O-methyluridine(44) in tRNA(Ser) + S-adenosyl-L-homocysteine | generic compartment 1 | 2.1.1.211 | trm44;B13D15.160;NCU01980 | -
mnxr169252 | a ribonucleotide in rRNA + (S)-S-adenosyl-L-methionine ⇌ a 2'-O-methylribonucleotide in rRNA + S-adenosyl-L-homocysteine | generic compartment 1 | - | spb1;68B2.180;NCU03669 | -
mnxr169579 | L-glutaminyl-[histone H2A] + (S)-S-adenosyl-L-methionine ⇌ N(5)-methyl-L-glutaminyl-[histone H2A] + S-adenosyl-L-homocysteine | generic compartment 1 | - | nop-1;B9B15.180;NCU03702 | -
mnxr171471 | N(6),N(6),N(6)-trimethyl-L-lysyl(4)-[histone H3] + 3 S-adenosyl-L-homocysteine ⇌ L-lysyl(4)-[histone H3] + 3 (S)-S-adenosyl-L-methionine | generic compartment 1 | 2.1.1.354 | set-1;18F11.100;NCU01206 | -
mnxr171475 | N(6),N(6),N(6)-trimethyl-L-lysyl(9)-[histone H3] + 3 S-adenosyl-L-homocysteine ⇌ L-lysyl(9)-[histone H3] + 3 (S)-S-adenosyl-L-methionine | generic compartment 1 | 2.1.1.355 | dim-5;29E8.110;NCU04402 | -
mnxr171487 | N(6),N(6),N(6)-trimethyl-L-lysyl(36)-[histone H3] + 3 S-adenosyl-L-homocysteine ⇌ L-lysyl(36)-[histone H3] + 3 (S)-S-adenosyl-L-methionine | generic compartment 1 | 2.1.1.359 | set-2;NCU00269 | -
mnxr171488 | L-lysyl(79)-[histone H3] + 3 (S)-S-adenosyl-L-methionine ⇌ N(6),N(6),N(6)-trimethyl-L-lysyl(79)-[histone H3] + 3 S-adenosyl-L-homocysteine | generic compartment 1 | 2.1.1.360 | dot-1;NCU06266 | -
mnxr194279 | L-lysyl(20)-[histone H4] + 3 (S)-S-adenosyl-L-methionine ⇌ N(6),N(6),N(6)-trimethyl-L-lysyl(20)-[histone H4] + 3 S-adenosyl-L-homocysteine | generic compartment 1 | 2.1.1.372 | hlm-1;set9;NCU08551 | -
mnxr170312 | 5'-end ribonucleotide-tRNA(His) + GTP + ATP + H2O ⇌ a 5'-phospho-guanosine-ribonucleotide-tRNA(His) + 2 diphosphate + AMP | generic compartment 1 | 2.7.7.79 | rgt-1;thg1;NCU02105 | -
mnxr170544 | a carotenoid psi-end group ⇌ a carotenoid beta-end derivative | generic compartment 1 | 5.5.1.19 | al-2;B22I21.230;NCU00585 | -
mnxr171577 | a 5'-end phospho-ribonucleoside in mRNA + (N(7)-methyl 5'-triphospho-guanosine)-adenosine ⇌ a 5'-end (N(7)-methyl 5'-triphosphoguanosine)-adenosine-phospho-ribonucleoside in mRNA + H2O | generic compartment 1 | - | rai1;B13O20.160;NCU04191 | -
mnxr171578 | a 5'-end phospho-ribonucleoside in mRNA + (N(7)-methyl 5'-triphospho-guanosine)-guanosine ⇌ a 5'-end (N(7)-methyl 5'-triphosphoguanosine)-guanosine-phospho-ribonucleoside in mRNA + H2O | generic compartment 1 | - | rai1;B13O20.160;NCU04191 | -
mnxr192506 | 4 benzosemiquinone + 2 H2O ⇌ 4 hydroquinone + O2 | generic compartment 1 | 1.10.3.2 | lacc;NCU04528 | -
mnxr194697 | GTP + a 5'-end diphospho-ribonucleoside in mRNA ⇌ a 5'-end (5'-triphosphoguanosine)-(ribonucleoside) in mRNA + diphosphate | generic compartment 1 | 2.7.7.50 | rnp-2;NCU06260 | -
reac80699395 | [protein]-peptidylproline (omega=0) ⇌ [protein]-peptidylproline (omega=180) | generic compartment 1 | - | cwc-27;B18P7.140;NCU08514 or csr-1;cyp;NCU00726 or fkr-2;9G6.180;NCU04140 or fkr-3;29E8.450;NCU04371 or fkr-5;NCU02455 or fkr-4;NCU03241 or ppi-5;pin4;NCU06433 or cpr2;18F11.170;NCU01200 or cyp41;NCU03853 or cyp-3;53H1.080;NCU02614 or ppi-1;cyp1;B22I21.300;NCU00578 or ppi-2;cyp6;NCU00181 or cyp-10;B18P7.110;NCU10388 or cyp-6;B8G12.450;NCU07179 or rrd-1;NCU04810 or rrd-2;NCU03269 or ssp-1;NCU08554 | -

Genes: B23G1.100;NCU01838, leu-1;NCU06232, al-2;B22I21.230;NCU00585, NCU09425, xan-1;NCU09738, erg-4;B24P7.240;NCU03006, cpd-7;cpd1;NCU05539, stk-1;bur1;B20D17.070;NCU01435, cyt-18;B18P24.070;NCU03030, met-6;B13C5.220;NCU00892, cyt-20;un-3;NCU01965, adh-1;B17C10.210;NCU01754, chol-1;cho2;B2E7.130;NCU08045, cox-1;coi;cox1;NCM025;NCU16016, cox-2;cox2;oxi1;NCM018;NCU16028, cox-3;cox3;oxi2;NCM012;NCU16003, cfp;pdc-1;NCU02193, leu-6;B10K17.030;NCU09463, leu-5;99H12.170;NCU03814, pgi-1;emp-2;gpi-1;NCU07281, atg15;NCU06436, 93G11.130;NCU03759, lox;B14A6.230;NCU01066, lia1;NCU05252, 17E5.220;NCU03718, nte1;NCU08276, lpl;5C2.110;NCU03141, gtt-1;nmt1;NCU06925, ccp-1;NCU03297, NCU00565, chs-1;B11H24.170;NCU03611, chs-2;NCU05239, chs-3;G65A3.040;NCU04251, chs-4;NCU09324, mrp-3;NCU07659, NCU00660, NCU09025, NCU00937, apg-1;atg1;NCU00188, mus-21;tel1;NCU00274, cot-1;NCU07296, cka;ck-1b;5C2.270;NCU03124, hog-1;os-2;NCU07024, pkc, nim-1;NCU03187, nrc-2;B1K11.130;NCU01797, stk-4;ste20;NCU03894, ndk-1;21D9.020;NCU04202, met-2;NCU07987.1, gsy-1;7F4.080;NCU06687, ara-1;NCU06732, B2J23.070;NCU02027, cys-9;NCU08352, pph-3;ppp-1;NCU00043, pph-1;NCU06630, cna-1;99H12.070;NCU03804, ssu-72;NCU03114, acr-2;NCU08616, cyt-5;NCU06308, mip-1;pol-g;NCU00276, cyt-2;NCU05601, rnr-1;B2A19.30;NCU03539, rnr-2;rnr2;NCU07887, B20D17.150;NCU01441, nit-8;7C14.140;NCU03170, fox-2;NCU08828, alg-2;B12N19.090;NCU03503, alg-11;B14D6.360;NCU06779, alg-3;NCU06552, alg-10;NCU16845, alg-8;NCU00163, chol-2;NCU04699, dys-1;B7F21.30;NCU05418, ptr-1;akr1;NCU08218, ptr-2;erf2;B15B3.180;NCU02015, ptr-3;pfa3;B13M13.170;NCU01267, ptr-4;pfa4;NCU02118, swf-1;NCU04080, dph-1;B18P7.020;NCU08503, dph-2;NCU06168, trm5;NCU09311, lcm-2;ppm2;tyw4;B15I20.020;NCU05392, gpe-1;kae1;NCU03836, nit-13;hxB;NCU02777;NCU21396, dph-5;NCU07266, egt-2;NCU11365, trm8;G17A4.290;NCU03936, trm44;B13D15.160;NCU01980, esa-1;hat-4;NCU05218, hat-1;NCU06472, mcr-1;NCU03112, cbr1;NCU00216, ppm-1;NCU07993, pme-1;ppe1;B20J13.050;NCU00954, spb1;68B2.180;NCU03669, NCU04462, nop-1;B9B15.180;NCU03702, dus-3;53H1.030;NCU02619, cys-17;NCU06452, NCU06207, rgt-1;thg1;NCU02105, NCU06110, set-1;18F11.100;NCU01206, dim-5;29E8.110;NCU04402, set-2;NCU00269, dot-1;NCU06266, rai1;B13O20.160;NCU04191, katG;cat-2;NCU05770, al-1;NCU00552, lacc;NCU04528, hlm-1;set9;NCU08551, rnp-2;NCU06260, cwc-27;B18P7.140;NCU08514, csr-1;cyp;NCU00726, fkr-2;9G6.180;NCU04140, fkr-3;29E8.450;NCU04371, fkr-5;NCU02455, fkr-4;NCU03241, ppi-5;pin4;NCU06433, cpr2;18F11.170;NCU01200, cyp41;NCU03853, cyp-3;53H1.080;NCU02614, ppi-1;cyp1;B22I21.300;NCU00578, ppi-2;cyp6;NCU00181, cyp-10;B18P7.110;NCU10388, cyp-6;B8G12.450;NCU07179, rrd-1;NCU04810, rrd-2;NCU03269, ssp-1;NCU08554